EMBL GEMs Lactobacillus vaccinostercus DSM 20634: Galactose metabolism
Organism: Lactobacillus vaccinostercus DSM 20634
3 reactions and 2 genes.
The model file names no subsystems; reactions are grouped by the subsystem or pathway that their identifiers have in BiGG, VMH, KEGG or MetaCyc, so a group may be only a fragment of its pathway.

- Alpha-D-Galactose 1-phosphate + H+ + UTP ⇌ Diphosphate + UDPgalactose in the cytosol. Galactose 1 phosphate uridylyltransferase (EC 2.7.7.64), encoded by WP_057778003.1.
- H2O + Tryptophanyl-beta-D-glucuronide → D-Glucuronate + H+ + L-Tryptophan in the cytosol. Beta-glucuronidase (tryptophanyl), encoded by WP_057777938.1.
- L-Tryptophan + UDP-D-glucuronate ⇌ UDP + Tryptophanyl-beta-D-glucuronide in the cytosol. Glucuronosyltransferase (tryptophanyl), no gene assigned.

Genes: WP_057778003.1, WP_057777938.1